Fatty acid synthesis in Escherichia coli O157 H7 str H093800014
Subsystem of AGORA2 Escherichia coli O157 H7 str H093800014, a genome-scale metabolic model of Escherichia coli O157 H7 str H093800014, version 2.01. It holds 126 reactions and 10 genes.

reaction | equation | compartment | EC | gene rule | PMID
3OAS2M3: 2-methylpropionyl-ACPmalonyl-[acyl-carrier-protein] C-acyltransferase (decarboxylating) | 2-methylpropionyl-ACP,isobutyryl-ACP + H+ + Malonyl-[acyl-carrier protein] => 4-methyl-3-oxo-pentanoyl-ACP + acyl carrier protein + CO2 | cytosol | 2.3.1.41 | QZ19_RS18050 and (QZ19_RS18070 or QZ19_RS16570) | -
3OAR4M5: 4-methyl-3-oxo-pentanoyl-ACPNADP+ oxidoreductase | 4-methyl-3-oxo-pentanoyl-ACP + H+ + NADPH <=> 4-methyl-3-hydroxy-pentanoyl-ACP + NADP+ | cytosol | 1.1.1.100 | QZ19_RS18060 or QZ19_RS16550 | -
3OAS3M4: 3-methylbutanoyl-ACPmalonyl-[acyl-carrier-protein] C-acyltransferase (decarboxylating) | 3-methylbutanoyl-ACP,isovaleryl-ACP + H+ + Malonyl-[acyl-carrier protein] => 5-methyl-3-oxo-hexanoyl-ACP + acyl carrier protein + CO2 | cytosol | 2.3.1.41 | (QZ19_RS16570 or QZ19_RS18070) and QZ19_RS18050 | -
3OAR5M6: 5-methyl-3-oxo-hexanoyl-ACPNADP+ oxidoreductase | 5-methyl-3-oxo-hexanoyl-ACP + H+ + NADPH <=> 5-methyl-3-hydroxy-hexanoyl-ACP + NADP+ | cytosol | 1.1.1.100 | QZ19_RS18060 or QZ19_RS16550 | -
3HAD5M6: 5-methyl-3-hydroxy-hexanoyl-ACP hydro-lyase | 5-methyl-3-hydroxy-hexanoyl-ACP => 5-methyl-trans-hex-2-enoyl-ACP + H2O | cytosol | 4.2.1.59 | - | -
EAR5M6x: 5-methyl-trans-hex-2-enoyl-ACPNAD+ oxidoreductase (A-specific) | 5-methyl-trans-hex-2-enoyl-ACP + H+ + NADH => 5-methyl-hexanoyl-ACP + NAD+ | cytosol | 1.3.1.9 | QZ19_RS10495 | -
3OAS5M6: 5-methyl-hexanoyl-ACPmalonyl-[acyl-carrier-protein] C-acyltransferase (decarboxylating) | 5-methyl-hexanoyl-ACP + H+ + Malonyl-[acyl-carrier protein] => 7-methyl-3-oxo-octanoyl-ACP + acyl carrier protein + CO2 | cytosol | 2.3.1.41 | QZ19_RS18050 and (QZ19_RS16570 or QZ19_RS18070) | -
3OAR7M8: 7-methyl-3-oxo-octanoyl-ACPNADP+ oxidoreductase | 7-methyl-3-oxo-octanoyl-ACP + H+ + NADPH <=> 7-methyl-3-hydroxy-octanoyl-ACP + NADP+ | cytosol | 1.1.1.100 | QZ19_RS16550 or QZ19_RS18060 | -
3HAD7M8: 7-methyl-3-hydroxy-octanoyl-ACP hydro-lyase | 7-methyl-3-hydroxy-octanoyl-ACP => 7-methyl-trans-oct-2-enoyl-ACP + H2O | cytosol | 4.2.1.59 | - | -
EAR7M8x: 7-methyl-trans-oct-2-enoyl-ACPNAD+ oxidoreductase (A-specific) | 7-methyl-trans-oct-2-enoyl-ACP + H+ + NADH => 7-methyl-octanoyl-ACP + NAD+ | cytosol | 1.3.1.9 | QZ19_RS10495 | -
3OAS7M8: 7-methyl-octanoyl-ACPmalonyl-[acyl-carrier-protein] C-acyltransferase (decarboxylating) | 7-methyl-octanoyl-ACP + H+ + Malonyl-[acyl-carrier protein] => 9-methyl-3-oxo-decanoyl-ACP + acyl carrier protein + CO2 | cytosol | 2.3.1.41 | QZ19_RS18050 and (QZ19_RS18070 or QZ19_RS16570) | -
3OAR9M10: 9-methyl-3-oxo-decanoyl-ACPNADP+ oxidoreductase | 9-methyl-3-oxo-decanoyl-ACP + H+ + NADPH <=> 9-methyl-3-hydroxy-decanoyl-ACP + NADP+ | cytosol | 1.1.1.100 | QZ19_RS16550 or QZ19_RS18060 | -
3HAD9M10: 9-methyl-3-hydroxy-decanoyl-ACP hydro-lyase | 9-methyl-3-hydroxy-decanoyl-ACP => 9-methyl-trans-dec-2-enoyl-ACP + H2O | cytosol | 4.2.1.59 | - | -
EAR9M10x: 9-methyl-trans-dec-2-enoyl-ACPNAD+ oxidoreductase (A-specific) | 9-methyl-trans-dec-2-enoyl-ACP + H+ + NADH => 9-methyl-decanoyl-ACP + NAD+ | cytosol | 1.3.1.9 | QZ19_RS10495 | -
3OAS9M10: 9-methyl-decanoyl-ACPmalonyl-[acyl-carrier-protein] C-acyltransferase (decarboxylating) | 9-methyl-decanoyl-ACP + H+ + Malonyl-[acyl-carrier protein] => 11-methyl-3-oxo-dodecanoyl-ACP + acyl carrier protein + CO2 | cytosol | 2.3.1.41 | (QZ19_RS16570 or QZ19_RS18070) and QZ19_RS18050 | -
3OAR11M12: 11-methyl-3-oxo-dodecanoyl-ACPNADP+ oxidoreductase | 11-methyl-3-oxo-dodecanoyl-ACP + H+ + NADPH <=> 11-methyl-3-hydroxy-dodecanoyl-ACP + NADP+ | cytosol | 1.1.1.100 | QZ19_RS18060 or QZ19_RS16550 | -
3HAD11M12: 11-methyl-3-hydroxy-dodecanoyl-ACP hydro-lyase | 11-methyl-3-hydroxy-dodecanoyl-ACP => 11-methyl-trans-dodec-2-enoyl-ACP + H2O | cytosol | 4.2.1.59 | - | -
EAR11M12x: 11-methyl-trans-dodec-2-enoyl-ACPNAD+ oxidoreductase (A-specific) | 11-methyl-trans-dodec-2-enoyl-ACP + H+ + NADH => 11-methyl-dodecanoyl-ACP + NAD+ | cytosol | 1.3.1.9 | QZ19_RS10495 | -
3OAS11M12: 11-methyl-dodecanoyl-ACPmalonyl-[acyl-carrier-protein] C-acyltransferase (decarboxylating) | 11-methyl-dodecanoyl-ACP + H+ + Malonyl-[acyl-carrier protein] => 13-methyl-3-oxo-tetra-decanoyl-ACP + acyl carrier protein + CO2 | cytosol | 2.3.1.41 | (QZ19_RS18070 or QZ19_RS16570) and QZ19_RS18050 | -
3OAR13M14: 13-methyl-3-oxo-tetra-decanoyl-ACPNADP+ oxidoreductase | 13-methyl-3-oxo-tetra-decanoyl-ACP + H+ + NADPH <=> 13-methyl-3-hydroxy-tetra-decanoyl-ACP + NADP+ | cytosol | 1.1.1.100 | QZ19_RS16550 or QZ19_RS18060 | -
3HAD13M14: 13-methyl-3-hydroxy-tetra-decanoyl-ACP hydro-lyase | 13-methyl-3-hydroxy-tetra-decanoyl-ACP => 13-methyl-trans-tetra-dec-2-enoyl-ACP + H2O | cytosol | 4.2.1.59 | - | -
EAR13M14x: 13-methyl-trans-tetra-dec-2-enoyl-ACPNAD+ oxidoreductase (A-specific) | 13-methyl-trans-tetra-dec-2-enoyl-ACP + H+ + NADH => 13-methyl-tetra-decanoyl-ACP + NAD+ | cytosol | 1.3.1.9 | QZ19_RS10495 | -
3OAS13M14: 13-methyl-tetra-decanoyl-ACPmalonyl-[acyl-carrier-protein] C-acyltransferase (decarboxylating) | 13-methyl-tetra-decanoyl-ACP + H+ + Malonyl-[acyl-carrier protein] => 15-methyl-3-oxo-hexa-decanoyl-ACP + acyl carrier protein + CO2 | cytosol | 2.3.1.41 | QZ19_RS18050 and (QZ19_RS16570 or QZ19_RS18070) | -
3OAR15M16: 15-methyl-3-oxo-hexa-decanoyl-ACPNADP+ oxidoreductase | 15-methyl-3-oxo-hexa-decanoyl-ACP + H+ + NADPH <=> 15-methyl-3-hydroxy-hexa-decanoyl-ACP + NADP+ | cytosol | 1.1.1.100 | QZ19_RS16550 or QZ19_RS18060 | -
3HAD15M16: 15-methyl-3-hydroxy-hexa-decanoyl-ACP hydro-lyase | 15-methyl-3-hydroxy-hexa-decanoyl-ACP => 15-methyl-trans-hexa-dec-2-enoyl-ACP + H2O | cytosol | 4.2.1.59 | - | -
EAR15M16x: 15-methyl-trans-hexa-dec-2-enoyl-ACPNAD+ oxidoreductase (A-specific) | 15-methyl-trans-hexa-dec-2-enoyl-ACP + H+ + NADH => 15-methyl-hexa-decanoyl-ACP + NAD+ | cytosol | 1.3.1.9 | QZ19_RS10495 | -
3OAS4M3O6: 4-methyl-3-oxo-hexanoyl-ACPmalonyl-[acyl-carrier-protein] C-acyltransferase (decarboxylating) | 2-methylbutanoyl-ACP,2-methylbutyryl-ACP + H+ + Malonyl-[acyl-carrier protein] => 4-methyl-3-oxo-hexanoyl-ACP + acyl carrier protein + CO2 | cytosol | 2.3.1.41 | (QZ19_RS16570 or QZ19_RS18070) and QZ19_RS18050 | -
3OAR4M6: 4-methyl-3-oxo-hexanoyl-ACPNADP+ oxidoreductase | 4-methyl-3-oxo-hexanoyl-ACP + H+ + NADPH <=> 4-methyl-3-hydroxy-hexanoyl-ACP + NADP+ | cytosol | 1.1.1.100 | QZ19_RS16550 or QZ19_RS18060 | -
3HAD4M6: 4-methyl-3-hydroxy-hexanoyl-ACP hydro-lyase | 4-methyl-3-hydroxy-hexanoyl-ACP => 4-methyl-trans-hex-2-enoyl-ACP + H2O | cytosol | 4.2.1.59 | - | -
EAR4M6x: 4-methyl-trans-hex-2-enoyl-ACPNAD+ oxidoreductase (A-specific) | 4-methyl-trans-hex-2-enoyl-ACP + H+ + NADH => 4-methyl-hexanoyl-ACP + NAD+ | cytosol | 1.3.1.9 | QZ19_RS10495 | -
3OAS4M6: 4-methyl-hexanoyl-ACPmalonyl-[acyl-carrier-protein] C-acyltransferase (decarboxylating) | 4-methyl-hexanoyl-ACP + H+ + Malonyl-[acyl-carrier protein] => 6-methyl-3-oxo-octanoyl-ACP + acyl carrier protein + CO2 | cytosol | 2.3.1.41 | (QZ19_RS18070 or QZ19_RS16570) and QZ19_RS18050 | -
3OAR6M8: 6-methyl-3-oxo-octanoyl-ACPNADP+ oxidoreductase | 6-methyl-3-oxo-octanoyl-ACP + H+ + NADPH <=> 6-methyl-3-hydroxy-octanoyl-ACP + NADP+ | cytosol | 1.1.1.100 | QZ19_RS18060 or QZ19_RS16550 | -
3HAD6M8: 6-methyl-3-hydroxy-octanoyl-ACP hydro-lyase | 6-methyl-3-hydroxy-octanoyl-ACP => 6-methyl-trans-oct-2-enoyl-ACP + H2O | cytosol | 4.2.1.59 | - | -
EAR6M8x: 6-methyl-trans-oct-2-enoyl-ACPNAD+ oxidoreductase (A-specific) | 6-methyl-trans-oct-2-enoyl-ACP + H+ + NADH => 6-methyl-octanoyl-ACP + NAD+ | cytosol | 1.3.1.9 | QZ19_RS10495 | -
3OAS6M8: 6-methyl-octanoyl-ACPmalonyl-[acyl-carrier-protein] C-acyltransferase (decarboxylating) | 6-methyl-octanoyl-ACP + H+ + Malonyl-[acyl-carrier protein] => 8-methyl-3-oxo-decanoyl-ACP + acyl carrier protein + CO2 | cytosol | 2.3.1.41 | (QZ19_RS16570 or QZ19_RS18070) and QZ19_RS18050 | -
3OAR8M10: 8-methyl-3-oxo-decanoyl-ACPNADP+ oxidoreductase | 8-methyl-3-oxo-decanoyl-ACP + H+ + NADPH <=> 8-methyl-3-hydroxy-decanoyl-ACP + NADP+ | cytosol | 1.1.1.100 | QZ19_RS16550 or QZ19_RS18060 | -
3HAD8M10: 8-methyl-3-hydroxy-decanoyl-ACP hydro-lyase | 8-methyl-3-hydroxy-decanoyl-ACP => 8-methyl-trans-dec-2-enoyl-ACP + H2O | cytosol | 4.2.1.59 | - | -
EAR8M10x: 8-methyl-trans-dec-2-enoyl-ACPNAD+ oxidoreductase (A-specific) | 8-methyl-trans-dec-2-enoyl-ACP + H+ + NADH => 8-methyl-decanoyl-ACP + NAD+ | cytosol | 1.3.1.9 | QZ19_RS10495 | -
3OAS8M10: 8-methyl-decanoyl-ACPmalonyl-[acyl-carrier-protein] C-acyltransferase (decarboxylating) | 8-methyl-decanoyl-ACP + H+ + Malonyl-[acyl-carrier protein] => 10-methyl-3-oxo-dodecanoyl-ACP + acyl carrier protein + CO2 | cytosol | 2.3.1.41 | QZ19_RS18050 and (QZ19_RS18070 or QZ19_RS16570) | -
3OAR10M12: 10-methyl-3-oxo-dodecanoyl-ACPNADP+ oxidoreductase | 10-methyl-3-oxo-dodecanoyl-ACP + H+ + NADPH <=> 10-methyl-3-hydroxy-dodecanoyl-ACP + NADP+ | cytosol | 1.1.1.100 | QZ19_RS16550 or QZ19_RS18060 | -
3HAD10M12: 10-methyl-3-hydroxy-dodecanoyl-ACP hydro-lyase | 10-methyl-3-hydroxy-dodecanoyl-ACP => 10-methyl-trans-dodec-2-enoyl-ACP + H2O | cytosol | 4.2.1.59 | - | -
EAR10M12x: 10-methyl-trans-dodec-2-enoyl-ACPNAD+ oxidoreductase (A-specific) | 10-methyl-trans-dodec-2-enoyl-ACP + H+ + NADH => 10-methyl-dodecanoyl-ACP + NAD+ | cytosol | 1.3.1.9 | QZ19_RS10495 | -
3OAS10M12: 10-methyl-dodecanoyl-ACPmalonyl-[acyl-carrier-protein] C-acyltransferase (decarboxylating) | 10-methyl-dodecanoyl-ACP + H+ + Malonyl-[acyl-carrier protein] => 12-methyl-3-oxo-tetra-decanoyl-ACP + acyl carrier protein + CO2 | cytosol | 2.3.1.41 | (QZ19_RS18070 or QZ19_RS16570) and QZ19_RS18050 | -
3OAR12M14: 12-methyl-3-oxo-tetra-decanoyl-ACPNADP+ oxidoreductase | 12-methyl-3-oxo-tetra-decanoyl-ACP + H+ + NADPH <=> 12-methyl-3-hydroxy-tetra-decanoyl-ACP + NADP+ | cytosol | 1.1.1.100 | QZ19_RS18060 or QZ19_RS16550 | -
3HAD12M14: 12-methyl-3-hydroxy-tetra-decanoyl-ACP hydro-lyase | 12-methyl-3-hydroxy-tetra-decanoyl-ACP => 12-methyl-trans-tetra-dec-2-enoyl-ACP + H2O | cytosol | 4.2.1.59 | - | -
EAR12M14x: 12-methyl-trans-tetra-dec-2-enoyl-ACPNAD+ oxidoreductase (A-specific) | 12-methyl-trans-tetra-dec-2-enoyl-ACP + H+ + NADH => 12-methyl-tetra-decanoyl-ACP + NAD+ | cytosol | 1.3.1.9 | QZ19_RS10495 | -
3OAS12M14: 12-methyl-tetra-decanoyl-ACPmalonyl-[acyl-carrier-protein] C-acyltransferase (decarboxylating) | 12-methyl-tetra-decanoyl-ACP + H+ + Malonyl-[acyl-carrier protein] => 14-methyl-3-oxo-hexa-decanoyl-ACP + acyl carrier protein + CO2 | cytosol | 2.3.1.41 | (QZ19_RS16570 or QZ19_RS18070) and QZ19_RS18050 | -
3OAR14M16: 14-methyl-3-oxo-hexa-decanoyl-ACPNADP+ oxidoreductase | 14-methyl-3-oxo-hexa-decanoyl-ACP + H+ + NADPH <=> 14-methyl-3-hydroxy-hexa-decanoyl-ACP + NADP+ | cytosol | 1.1.1.100 | QZ19_RS18060 or QZ19_RS16550 | -
3HAD14M16: 14-methyl-3-hydroxy-hexa-decanoyl-ACP hydro-lyase | 14-methyl-3-hydroxy-hexa-decanoyl-ACP => 14-methyl-trans-hexa-dec-2-enoyl-ACP + H2O | cytosol | 4.2.1.59 | - | -
EAR14M16x: 14-methyl-trans-hexa-dec-2-enoyl-ACPNAD+ oxidoreductase (A-specific) | 14-methyl-trans-hexa-dec-2-enoyl-ACP + H+ + NADH => 14-methyl-hexa-decanoyl-ACP + NAD+ | cytosol | 1.3.1.9 | QZ19_RS10495 | -
EAR10M11x: 10-methyl-trans-undec-2-enoyl-ACPNAD+ oxidoreductase (A-specific) | 10-methyl-trans-undec-2-enoyl-ACP + H+ + NADH => 10-methyl-undecanoyl-ACP + NAD+ | cytosol | 1.3.1.9 | QZ19_RS10495 | -
3OAS10M11: 10-methyl-undecanoyl-ACPmalonyl-[acyl-carrier-protein] C-acyltransferase (decarboxylating) | 10-methyl-undecanoyl-ACP + H+ + Malonyl-[acyl-carrier protein] => 12-methyl-3-oxo-tridecanoyl-ACP + acyl carrier protein + CO2 | cytosol | 2.3.1.41 | (QZ19_RS16570 or QZ19_RS18070) and QZ19_RS18050 | -
3OAR12M13: 12-methyl-3-oxo-tridecanoyl-ACPNADP+ oxidoreductase | 12-methyl-3-oxo-tridecanoyl-ACP + H+ + NADPH <=> 12-methyl-3-hydroxy-tridecanoyl-ACP + NADP+ | cytosol | 1.1.1.100 | QZ19_RS18060 or QZ19_RS16550 | -
EAR12M13x: 12-methyl-trans-tridec-2-enoyl-ACPNAD+ oxidoreductase (A-specific) | 12-methyl-trans-tridec-2-enoyl-ACP + H+ + NADH => 12-methyl-tridecanoyl-ACP + NAD+ | cytosol | 1.3.1.9 | QZ19_RS10495 | -
3OAS12M13: 12-methyl-tridecanoyl-ACPmalonyl-[acyl-carrier-protein] C-acyltransferase (decarboxylating) | 12-methyl-tridecanoyl-ACP + H+ + Malonyl-[acyl-carrier protein] => 14-methyl-3-oxo-pentadecanoyl-ACP + acyl carrier protein + CO2 | cytosol | 2.3.1.41 | QZ19_RS18050 and (QZ19_RS16570 or QZ19_RS18070) | -
3OAR14M15: 14-methyl-3-oxo-pentadecanoyl-ACPNADP+ oxidoreductase | 14-methyl-3-oxo-pentadecanoyl-ACP + H+ + NADPH <=> 14-methyl-3-hydroxy-pentadecanoyl-ACP + NADP+ | cytosol | 1.1.1.100 | QZ19_RS16550 or QZ19_RS18060 | -
EAR14M15x: 14-methyl-trans-pentadec-2-enoyl-ACPNAD+ oxidoreductase (A-specific) | 14-methyl-trans-pentadec-2-enoyl-ACP + H+ + NADH => 14-methyl-pentadecanoyl-ACP + NAD+ | cytosol | 1.3.1.9 | QZ19_RS10495 | -
EAR4M5x: 4-methyl-trans-pent-2-enoyl-ACPNAD+ oxidoreductase (A-specific) | 4-methyl-trans-pent-2-enoyl-ACP + H+ + NADH => 4-methyl-pentanoyl-ACP + NAD+ | cytosol | 1.3.1.9 | QZ19_RS10495 | -
3OAS4M5: 4-methyl-pentanoyl-ACPmalonyl-[acyl-carrier-protein] C-acyltransferase (decarboxylating) | 4-methyl-pentanoyl-ACP + H+ + Malonyl-[acyl-carrier protein] => 6-methyl-3-oxo-heptanoyl-ACP + acyl carrier protein + CO2 | cytosol | 2.3.1.41 | (QZ19_RS16570 or QZ19_RS18070) and QZ19_RS18050 | -
3OAR6M7: 6-methyl-3-oxo-heptanoyl-ACPNADP+ oxidoreductase | 6-methyl-3-oxo-heptanoyl-ACP + H+ + NADPH <=> 6-methyl-3-hydroxy-heptanoyl-ACP + NADP+ | cytosol | 1.1.1.100 | QZ19_RS16550 or QZ19_RS18060 | -
EAR6M7x: 6-methyl-trans-hept-2-enoyl-ACPNAD+ oxidoreductase (A-specific) | 6-methyl-trans-hept-2-enoyl-ACP + H+ + NADH => 6-methyl-heptanoyl-ACP + NAD+ | cytosol | 1.3.1.9 | QZ19_RS10495 | -
3OAS6M7: 6-methyl-heptanoyl-ACPmalonyl-[acyl-carrier-protein] C-acyltransferase (decarboxylating) | 6-methyl-heptanoyl-ACP + H+ + Malonyl-[acyl-carrier protein] => 8-methyl-3-oxo-nonanoyl-ACP + acyl carrier protein + CO2 | cytosol | 2.3.1.41 | QZ19_RS18050 and (QZ19_RS18070 or QZ19_RS16570) | -
3OAR8M9: 8-methyl-3-oxo-nonanoyl-ACPNADP+ oxidoreductase | 8-methyl-3-oxo-nonanoyl-ACP + H+ + NADPH <=> 8-methyl-3-hydroxy-nonanoyl-ACP + NADP+ | cytosol | 1.1.1.100 | QZ19_RS18060 or QZ19_RS16550 | -
EAR8M9x: 8-methyl-trans-non-2-enoyl-ACPNAD+ oxidoreductase (A-specific) | 8-methyl-trans-non-2-enoyl-ACP + H+ + NADH => 8-methyl-nonanoyl-ACP + NAD+ | cytosol | 1.3.1.9 | QZ19_RS10495 | -
3OAS8M9: 8-methyl-nonanoyl-ACPmalonyl-[acyl-carrier-protein] C-acyltransferase (decarboxylating) | 8-methyl-nonanoyl-ACP + H+ + Malonyl-[acyl-carrier protein] => 10-methyl-3-oxo-undecanoyl-ACP + acyl carrier protein + CO2 | cytosol | 2.3.1.41 | (QZ19_RS16570 or QZ19_RS18070) and QZ19_RS18050 | -
3OAR10M11: 10-methyl-3-oxo-undecanoyl-ACPNADP+ oxidoreductase | 10-methyl-3-oxo-undecanoyl-ACP + H+ + NADPH <=> 10-methyl-3-hydroxy-undecanoyl-ACP + NADP+ | cytosol | 1.1.1.100 | QZ19_RS16550 or QZ19_RS18060 | -
ECOAH12: 3-hydroxyacyl-CoA dehydratase (3-hydroxyisobutyryl-CoA) | 2-Methylprop-2-enoyl-CoA + H2O => (S)-3-Hydroxyisobutyryl-CoA | cytosol | 4.2.1.17 | QZ19_RS06925 or QZ19_RS20710 | -
ECOAH9: 2-Methylprop-2-enoyl-CoA (2-Methylbut-2-enoyl-CoA) | 2-methylcrotonoyl-CoA(4-) + H2O <=> (2S,3S)-3-hydroxy-2-methylbutanoyl-CoA(4-) | cytosol | 4.2.1.17 | QZ19_RS20710 or QZ19_RS06925 | -
HACD9: 3-hydroxyacyl-CoA dehydrogenase (2-Methylacetoacetyl-CoA) | (2S,3S)-3-hydroxy-2-methylbutanoyl-CoA(4-) + NAD+ <=> 2-methylacetoacetyl-CoA(4-) + H+ + NADH | cytosol | 1.1.1.35 | (QZ19_RS06925 or QZ19_RS20710) and unknown gene | -
FACOAL140i: Fatty-Acid- Coenzyme A Ligase (Tetradecanoate) | ATP + CoA + tetradecanoate (n-C14:0) => AMP + Diphosphate + Tetradecanoyl-CoA (n-C14:0CoA) | cytosol | 6.2.1.3 | QZ19_RS12610 | -
FACOAL160i: C160 Fatty Acid Activation | ATP + CoA + Hexadecanoate (n-C16:0) => AMP + Palmitoyl-CoA (n-C16:0CoA) + Diphosphate | cytosol | 6.2.1.3 | QZ19_RS12610 | -
FACOAL161: Fatty-Acid- Coenzyme A Ligase (Hexadecenoate) | ATP + CoA + Hexadecenoate (n-C16:1) <=> AMP + Hexadecenoyl-CoA (n-C16:1CoA) + Diphosphate | cytosol | - | QZ19_RS12610 | -
FACOAL180i: C180 Fatty Acid Activation | ATP + CoA + octadecanoate (n-C18:0) => AMP + Diphosphate + Stearoyl-CoA (n-C18:0CoA) | cytosol | 6.2.1.3 | QZ19_RS12610 | -
FACOAL181i: C181 Fatty Acid Activation | ATP + CoA + octadecenoate (n-C18:1) => AMP + Octadecenoyl-CoA (n-C18:1CoA) + Diphosphate | cytosol | 6.2.1.3 | QZ19_RS12610 | -
FACOALAI15: fatty-acid--CoA ligase (ANTEISO15) | ATP + CoA + Fatty acid (Anteiso-C15:0) <=> fa4coa,Anteiso-C15:0 CoA Anteisopentadecanoyl-CoA + AMP + Diphosphate | cytosol | 6.2.1.3 | QZ19_RS12610 | -
FACOALAI17: fatty-acid--CoA ligase (ANTEISO17) | ATP + CoA + Fatty acid (Anteiso-C17:0) <=> fa12coa,Anteiso-C17:0 CoA Anteisoheptadecanoyl-CoA + AMP + Diphosphate | cytosol | 6.2.1.3 | QZ19_RS12610 | -
FACOALI14: fatty-acid--CoA ligase (ISO14) | ATP + CoA + Fatty acid (Iso-C14:0) <=> AMP + fa1coa,Iso-C14:0 CoA Isotetradecanoyl-CoA + Diphosphate | cytosol | 6.2.1.3 | QZ19_RS12610 | -
FACOALI15: fatty-acid--CoA ligase (ISO15) | ATP + CoA + Fatty acid (Iso-C15:0) <=> AMP + fa3coa,Iso-C15:0 CoA Isopentadecanoyl-CoA + Diphosphate | cytosol | 6.2.1.3 | QZ19_RS12610 | -
FACOALI16: fatty-acid--CoA ligase (ISO16) | ATP + CoA + Fatty acid (iso-C16:0) <=> AMP + fa6coa,Iso-C16:0 CoA Isohexadecanoyl-CoA + Diphosphate | cytosol | 6.2.1.3 | QZ19_RS12610 | -
FACOALI17: fatty-acid--CoA ligase (ISO17) | ATP + CoA + Fatty acid (Iso-C17:0) <=> AMP + fa11coa, Iso-C17:0 CoA Isoheptadecanoyl-CoA + Diphosphate | cytosol | 6.2.1.3 | QZ19_RS12610 | -
HACD1: 3-hydroxyacyl-CoA dehydrogenase (acetoacetyl-CoA) | Acetoacetyl-CoA + H+ + NADH <=> (S)-3-hydroxybutanoyl-CoA(4-) + NAD+ | cytosol | 1.1.1.35 | unknown gene and (QZ19_RS06925 or QZ19_RS20710) | -
ECOAH1: 3-hydroxyacyl-CoA dehydratase (3-hydroxybutanoyl-CoA) | (S)-3-hydroxybutanoyl-CoA(4-) <=> crotonoyl-CoA(4-) + H2O | cytosol | 4.2.1.17 | QZ19_RS06925 or QZ19_RS20710 | -
HACD2: 3-hydroxyacyl-CoA dehydrogenase (3-oxohexanoyl-CoA) | 3-Oxohexanoyl-CoA + H+ + NADH <=> (S)-3-Hydroxyhexanoyl-CoA + NAD+ | cytosol | 1.1.1.35 | unknown gene and (QZ19_RS20710 or QZ19_RS06925) | -
HACD3: 3-hydroxyacyl-CoA dehydrogenase (3-oxooctanoyl-CoA) | 3-Oxooctanoyl-CoA + H+ + NADH <=> (S)-3-Hydroxyoctanoyl-CoA + NAD+ | cytosol | 1.1.1.35 | unknown gene and (QZ19_RS20710 or QZ19_RS06925) | -
ECOAH3: 3-hydroxyacyl-CoA dehydratase (3-hydroxyoctanoyl-CoA) | (S)-3-Hydroxyoctanoyl-CoA <=> H2O + trans-Oct-2-enoyl-CoA | cytosol | 4.2.1.17 | QZ19_RS06925 or QZ19_RS20710 | -
HACD4: 3-hydroxyacyl-CoA dehydrogenase (3-oxodecanoyl-CoA) | 3-Oxodecanoyl-CoA + H+ + NADH <=> (S)-3-Hydroxydecanoyl-CoA + NAD+ | cytosol | 1.1.1.35 | (QZ19_RS20710 or QZ19_RS06925) and unknown gene | -
ECOAH4: 3-hydroxyacyl-CoA dehydratase (3-hydroxydecanoyl-CoA) | (S)-3-Hydroxydecanoyl-CoA <=> trans-Dec-2-enoyl-CoA + H2O | cytosol | 4.2.1.17 | QZ19_RS06925 or QZ19_RS20710 | -
HACD5: 3-hydroxyacyl-CoA dehydrogenase (3-oxododecanoyl-CoA) | 3-Oxododecanoyl-CoA + H+ + NADH <=> (S)-3-Hydroxydodecanoyl-CoA + NAD+ | cytosol | 1.1.1.35 | unknown gene and (QZ19_RS06925 or QZ19_RS20710) | -
ECOAH5: 3-hydroxyacyl-CoA dehydratase (3-hydroxydodecanoyl-CoA) | (S)-3-Hydroxydodecanoyl-CoA <=> trans-Dodec-2-enoyl-CoA + H2O | cytosol | 4.2.1.17 | QZ19_RS20710 or QZ19_RS06925 | -
HACD6: 3-hydroxyacyl-CoA dehydrogenase (3-oxotetradecanoyl-CoA) | 3-Oxotetradecanoyl-CoA + H+ + NADH <=> (S)-3-Hydroxytetradecanoyl-CoA + NAD+ | cytosol | 1.1.1.35 | unknown gene and (QZ19_RS06925 or QZ19_RS20710) | -
ECOAH6: 3-hydroxyacyl-CoA dehydratase (3-hydroxytetradecanoyl-CoA) | (S)-3-Hydroxytetradecanoyl-CoA <=> H2O + trans-Tetradec-2-enoyl-CoA | cytosol | 4.2.1.17 | QZ19_RS20710 or QZ19_RS06925 | -
HACD7: 3-hydroxyacyl-CoA dehydrogenase (3-oxohexadecanoyl-CoA) | 3-oxopalmitoyl-CoA(4-) + H+ + NADH <=> (S)-3-Hydroxyhexadecanoyl-CoA + NAD+ | cytosol | 1.1.1.35 | (QZ19_RS06925 or QZ19_RS20710) and unknown gene | -
ECOAH7: 3-hydroxyacyl-CoA dehydratase (3-hydroxyhexadecanoyl-CoA) | (S)-3-Hydroxyhexadecanoyl-CoA <=> H2O + trans-Hexadec-2-enoyl-CoA | cytosol | 4.2.1.17 | QZ19_RS06925 or QZ19_RS20710 | -
HADPCOADH3: 3-hydroxyadipyl-CoA dehydrogenase (NADH) | (3S)-3-Hydroxyadipyl-CoA + NAD+ => H+ + NADH + 3-Oxoadipyl-CoA | cytosol | 1.1.1.35 | unknown gene and (QZ19_RS20710 or QZ19_RS06925) | -
KAS14: beta-ketoacyl-ACP synthase | Acetyl-ACP + H+ + Malonyl-[acyl-carrier protein] => acyl carrier protein + Acetoacetyl-ACP + CO2 | cytosol | 2.3.1.41 | (QZ19_RS18050 and (QZ19_RS18070 or QZ19_RS16570)) or QZ19_RS07010 | -
3OAR40: 3-oxoacyl-[acyl-carrier-protein] reductase (n-C4:0) | Acetoacetyl-ACP + H+ + NADPH <=> (3R)-3-Hydroxyacyl-[acyl-carrier protein] + NADP+ | cytosol | 1.1.1.100 | QZ19_RS16550 or QZ19_RS18060 | -
3HAD40: 3-hydroxyacyl-[acyl-carrier-protein] dehydratase (n-C4:0) | (3R)-3-Hydroxyacyl-[acyl-carrier protein] => But-2-enoyl-[acyl-carrier protein] + H2O | cytosol | 4.2.1.59 | - | -
EAR40x: enoyl-[acyl-carrier-protein] reductase (NADH) (n-C4:0) | But-2-enoyl-[acyl-carrier protein] + H+ + NADH => Butyryl-ACP (n-C4:0ACP) + NAD+ | cytosol | 1.3.1.9 | QZ19_RS10495 | -
3OAS60: 3-oxoacyl-[acyl-carrier-protein] synthase (n-C6:0) | Butyryl-ACP (n-C4:0ACP) + H+ + Malonyl-[acyl-carrier protein] => 3-Oxohexanoyl-[acyl-carrier protein] + acyl carrier protein + CO2 | cytosol | 2.3.1.41 | (QZ19_RS18050 and (QZ19_RS16570 or QZ19_RS18070)) or QZ19_RS07010 | -
3OAR60: 3-oxoacyl-[acyl-carrier-protein] reductase (n-C6:0) | 3-Oxohexanoyl-[acyl-carrier protein] + H+ + NADPH <=> (R)-3-Hydroxyhexanoyl-[acyl-carrier protein] + NADP+ | cytosol | 1.1.1.100 | QZ19_RS18060 or QZ19_RS16550 | -
3HAD60: 3-hydroxyacyl-[acyl-carrier-protein] dehydratase (n-C6:0) | (R)-3-Hydroxyhexanoyl-[acyl-carrier protein] => H2O + trans-Hex-2-enoyl-[acyl-carrier protein] | cytosol | 4.2.1.59 | - | -
EAR60x: enoyl-[acyl-carrier-protein] reductase (NADH) (n-C6:0) | H+ + NADH + trans-Hex-2-enoyl-[acyl-carrier protein] => Hexanoyl-ACP (n-C6:0ACP) + NAD+ | cytosol | 1.3.1.9 | QZ19_RS10495 | -
3OAS80: 3-oxoacyl-[acyl-carrier-protein] synthase (n-C8:0) | H+ + Hexanoyl-ACP (n-C6:0ACP) + Malonyl-[acyl-carrier protein] => 3-Oxooctanoyl-[acyl-carrier protein] + acyl carrier protein + CO2 | cytosol | 2.3.1.41 | (QZ19_RS18050 and (QZ19_RS18070 or QZ19_RS16570)) or QZ19_RS07010 | -
3OAR80: 3-oxoacyl-[acyl-carrier-protein] reductase (n-C8:0) | 3-Oxooctanoyl-[acyl-carrier protein] + H+ + NADPH <=> (R)-3-Hydroxyoctanoyl-[acyl-carrier protein] + NADP+ | cytosol | 1.1.1.100 | QZ19_RS18060 or QZ19_RS16550 | -
3HAD80: 3-hydroxyacyl-[acyl-carrier-protein] dehydratase (n-C8:0) | (R)-3-Hydroxyoctanoyl-[acyl-carrier protein] => H2O + trans-Oct-2-enoyl-[acyl-carrier protein] | cytosol | 4.2.1.59 | - | -
EAR80x: enoyl-[acyl-carrier-protein] reductase (NADH) (n-C8:0) | H+ + NADH + trans-Oct-2-enoyl-[acyl-carrier protein] => NAD+ + Octanoyl-ACP (n-C8:0ACP) | cytosol | 1.3.1.9 | QZ19_RS10495 | -
3OAS100: 3-oxoacyl-[acyl-carrier-protein] synthase (n-C10:0) | H+ + Malonyl-[acyl-carrier protein] + Octanoyl-ACP (n-C8:0ACP) => 3-Oxodecanoyl-[acyl-carrier protein] + acyl carrier protein + CO2 | cytosol | 2.3.1.41 | (QZ19_RS18050 and (QZ19_RS16570 or QZ19_RS18070)) or QZ19_RS07010 | -
3OAR100: 3-oxoacyl-[acyl-carrier-protein] reductase (n-C10:0) | 3-Oxodecanoyl-[acyl-carrier protein] + H+ + NADPH <=> (R)-3-Hydroxydecanoyl-[acyl-carrier protein] + NADP+ | cytosol | 1.1.1.100 | QZ19_RS16550 or QZ19_RS18060 | -
3HAD100: 3-hydroxyacyl-[acyl-carrier-protein] dehydratase (n-C10:0) | (R)-3-Hydroxydecanoyl-[acyl-carrier protein] => H2O + trans-Dec-2-enoyl-[acyl-carrier protein] | cytosol | 4.2.1.59 | - | -
EAR100x: enoyl-[acyl-carrier-protein] reductase (NADH) (n-C10:0) | H+ + NADH + trans-Dec-2-enoyl-[acyl-carrier protein] => Decanoyl-ACP (n-C10:0ACP) + NAD+ | cytosol | 1.3.1.9 | QZ19_RS10495 | -
3OAS120: 3-oxoacyl-[acyl-carrier-protein] synthase (n-C12:0) | Decanoyl-ACP (n-C10:0ACP) + H+ + Malonyl-[acyl-carrier protein] => 3-Oxododecanoyl-[acyl-carrier protein] + acyl carrier protein + CO2 | cytosol | 2.3.1.41 | ((QZ19_RS18070 or QZ19_RS16570) and QZ19_RS18050) or QZ19_RS07010 | -
3OAR120: 3-oxoacyl-[acyl-carrier-protein] reductase (n-C12:0) | 3-Oxododecanoyl-[acyl-carrier protein] + H+ + NADPH <=> (R)-3-Hydroxydodecanoyl-[acyl-carrier protein] + NADP+ | cytosol | 1.1.1.100 | QZ19_RS16550 or QZ19_RS18060 | -
3HAD120: 3-hydroxyacyl-[acyl-carrier-protein] dehydratase (n-C12:0) | (R)-3-Hydroxydodecanoyl-[acyl-carrier protein] => H2O + trans-Dodec-2-enoyl-[acyl-carrier protein] | cytosol | 4.2.1.59 | - | -
EAR120x: enoyl-[acyl-carrier-protein] reductase (NADH) (n-C12:0) | H+ + NADH + trans-Dodec-2-enoyl-[acyl-carrier protein] => Dodecanoyl-ACP (n-C12:0ACP) + NAD+ | cytosol | 1.3.1.9 | QZ19_RS10495 | -
3OAS140: 3-oxoacyl-[acyl-carrier-protein] synthase (n-C14:0) | Dodecanoyl-ACP (n-C12:0ACP) + H+ + Malonyl-[acyl-carrier protein] => 3-Oxotetradecanoyl-[acyl-carrier protein] + acyl carrier protein + CO2 | cytosol | 2.3.1.41 | (QZ19_RS18050 and (QZ19_RS16570 or QZ19_RS18070)) or QZ19_RS07010 | -
3OAR140: 3-oxoacyl-[acyl-carrier-protein] reductase (n-C14:0) | 3-Oxotetradecanoyl-[acyl-carrier protein] + H+ + NADPH <=> (R)-3-Hydroxytetradecanoyl-[acyl-carrier protein] + NADP+ | cytosol | 1.1.1.100 | QZ19_RS16550 or QZ19_RS18060 | -
3HAD140: 3-hydroxyacyl-[acyl-carrier-protein] dehydratase (n-C14:0) | (R)-3-Hydroxytetradecanoyl-[acyl-carrier protein] => H2O + trans-Tetradec-2-enoyl-[acyl-carrier protein] | cytosol | 4.2.1.59 | - | -
EAR140x: enoyl-[acyl-carrier-protein] reductase (NADH) (n-C14:0) | H+ + NADH + trans-Tetradec-2-enoyl-[acyl-carrier protein] => Myristoyl-ACP (n-C14:0ACP) + NAD+ | cytosol | 1.3.1.9 | QZ19_RS10495 | -
3OAS160: 3-oxoacyl-[acyl-carrier-protein] synthase (n-C16:0) | H+ + Malonyl-[acyl-carrier protein] + Myristoyl-ACP (n-C14:0ACP) => 3-Oxohexadecanoyl-[acyl-carrier protein] + acyl carrier protein + CO2 | cytosol | 2.3.1.41 | ((QZ19_RS16570 or QZ19_RS18070) and QZ19_RS18050) or QZ19_RS07010 | -
3OAR160: 3-oxoacyl-[acyl-carrier-protein] reductase (n-C16:0) | 3-Oxohexadecanoyl-[acyl-carrier protein] + H+ + NADPH <=> R-3-hydroxypalmitoyl-[acyl-carrier protein] + NADP+ | cytosol | 1.1.1.100 | QZ19_RS18060 or QZ19_RS16550 | -
3HAD160: 3-hydroxyacyl-[acyl-carrier-protein] dehydratase (n-C16:0) | R-3-hydroxypalmitoyl-[acyl-carrier protein] => H2O + trans-Hexadec-2-enoyl-[acyl-carrier protein] | cytosol | 4.2.1.59 | - | -
EAR160x: enoyl-[acyl-carrier-protein] reductase (NADH) (n-C16:0) | H+ + NADH + trans-Hexadec-2-enoyl-[acyl-carrier protein] => NAD+ + Palmitoyl-ACP (n-C16:0ACP) | cytosol | 1.3.1.9 | QZ19_RS10495 | -
3OAS180: 3-oxoacyl-[acyl-carrier-protein] synthase (n-C18:0) | H+ + Malonyl-[acyl-carrier protein] + Palmitoyl-ACP (n-C16:0ACP) => 3-Oxooctadecanoyl-[acyl-carrier protein] + acyl carrier protein + CO2 | cytosol | 2.3.1.41 | (QZ19_RS16570 or QZ19_RS18070) and QZ19_RS18050 | -
3OAR180: 3-oxoacyl-[acyl-carrier-protein] reductase (n-C18:0) | 3-Oxooctadecanoyl-[acyl-carrier protein] + H+ + NADPH <=> (R)-3-Hydroxyoctadecanoyl-[acyl-carrier protein] + NADP+ | cytosol | 1.1.1.100 | QZ19_RS18060 or QZ19_RS16550 | -
3HAD180: 3-hydroxyacyl-[acyl-carrier-protein] dehydratase (n-C18:0) | (R)-3-Hydroxyoctadecanoyl-[acyl-carrier protein] => H2O + trans-octadec-2-enoyl-[acyl-carrier protein] | cytosol | 4.2.1.59 | - | -
EAR180x: enoyl-[acyl-carrier-protein] reductase (NADH) (n-C18:0) | H+ + NADH + trans-octadec-2-enoyl-[acyl-carrier protein] => NAD+ + Octadecanoyl-ACP (n-C18:0ACP) | cytosol | 1.3.1.9 | QZ19_RS10495 | -

Genes: QZ19_RS16550, QZ19_RS18060, QZ19_RS18050, QZ19_RS16570, QZ19_RS18070, QZ19_RS07010, QZ19_RS10495, QZ19_RS06925, QZ19_RS20710, QZ19_RS12610